One subsystem of Path2Models BMID000000141408, a genome-scale metabolic model of Thioalkalimicrobium cyclicum (strain DSM 14477 / JCM 11371 / ALM1): 14 reactions and 13 genes.
The model assigns no subsystems; reactions are grouped by the KEGG pathway of their KEGG reaction, so a group may be only a fragment of its pathway. Arrows are two-way because the pipeline did not curate directions.

1. CDP-diacylglycerol:L-serine 3-phosphatidyltransferase, EC 2.7.8.8
   H(+) + CMP + 3-sn-phosphatidyl-L-serine <-> a CDP-diacylglycerol + L-serine  (intracellular)
   Genes: Thicy_0225
   KEGG R01800

2. CTP:phosphatidate cytidyltransferase, EC 2.7.7.41
   H(+) + diphosphate(3-) + a CDP-diacylglycerol <-> H(+) + a 1,2-diacylglycerol-3-phosphate + CTP(3-)  (intracellular)
   Genes: Thicy_0966
   KEGG R01799

3. acyl-CoA:1-acyl-sn-glycerol-3-phosphate 2-O-acyltransferase, EC 2.3.1.51
   a 1,2-diacylglycerol-3-phosphate + CoA <-> 1-acyl-sn-glycerol 3-phosphate + acyl-CoA  (intracellular)
   Genes: Thicy_1184
   KEGG R02241

4. acyl-CoA:sn-glycerol-3-phosphate 1-O-acyltransferase, EC 2.3.1.15
   CoA + 1-acyl-sn-glycerol 3-phosphate <-> acyl-CoA + sn-glycerol 3-phosphate(2-)  (intracellular)
   Genes: Thicy_1146 or Thicy_1362
   KEGG R00851

5. sn-Glycero-3-phosphoethanolamine glycerophosphohydrolase, EC 3.1.4.2, 3.1.4.46
   H2O + sn-glycero-3-phosphoethanolamine zwitterion <-> H(+) + ethanolamine + sn-glycerol 3-phosphate(2-)  (intracellular)
   Genes: Thicy_0924
   KEGG R01470

6. L-1-phosphatidylethanolamine:L-serine phosphatidyltransferase, EC 2.7.8.29
   ethanolamine + 3-sn-phosphatidyl-L-serine <-> sn-glycero-3-phosphoethanolamine zwitterion + L-serine  (intracellular)
   Genes: Thicy_0675
   KEGG R07376

7. Phsophatidyl-L-serine carboxy-lyase, EC 4.1.1.65
   H(+) + 3-sn-phosphatidyl-L-serine <-> CO(2) + sn-glycero-3-phosphoethanolamine zwitterion  (intracellular)
   Genes: Thicy_0675
   KEGG R02055

8. 2-Acyl-sn-glycero-3-phosphoethanolamine O-acyltransferase, EC 2.3.1.40
   2-acyl-sn-glycero-3-phosphoethanolamine + acyl-[acyl-carrier protein] <-> sn-glycero-3-phosphoethanolamine zwitterion + holo-[acyl-carrier protein]  (intracellular)
   Genes: Thicy_1635
   KEGG R04864

9. sn-Glycerol-3-phosphate:NAD+ 2-oxidoreductase, EC 1.1.1.261, 1.1.1.8, 1.1.1.94
   H(+) + NADH(2-) + glycerone phosphate <-> sn-glycerol 3-phosphate(2-) + NAD(+)  (intracellular)
   Genes: Thicy_0259
   KEGG R00842

10. sn-Glycerol-3-phosphate:NADP+ 2-oxidoreductase, EC 1.1.1.261, 1.1.1.94
   H(+) + NADPH + glycerone phosphate <-> NADP(+) + sn-glycerol 3-phosphate(2-)  (intracellular)
   Genes: Thicy_0259
   KEGG R00844

11. Phosphatidylglycerophosphate phosphohydrolase, EC 3.1.3.27
   H2O + 3-(3-sn-phosphatidyl)-sn-glycerol 1-phosphate <-> sn-glycerol 3-phosphate(2-) + phosphate  (intracellular)
   Genes: Thicy_0677
   KEGG R02029

12. CTP:sn-glycerol-3-phosphate cytidylyltransferase, EC 2.7.7.39
   H(+) + diphosphate(3-) + CDP-glycerol(2-) <-> H(+) + CTP(3-) + sn-glycerol 3-phosphate(2-)  (intracellular)
   Genes: Thicy_0908 or Thicy_0927
   KEGG R00856

13. sn-Glycero-3-phosphocholine glycerophosphohydrolase, EC 3.1.4.2, 3.1.4.46
   H2O + L-alpha-glycerophosphocholine <-> H(+) + sn-glycerol 3-phosphate(2-) + choline  (intracellular)
   Genes: Thicy_0924
   KEGG R01030

14. CDP-diacylglycerol:sn-glycerol-3-phosphate 3-phosphatidyltransferase, EC 2.7.8.5
   H(+) + CMP + 3-(3-sn-phosphatidyl)-sn-glycerol 1-phosphate <-> a CDP-diacylglycerol + sn-glycerol 3-phosphate(2-)  (intracellular)
   Genes: Thicy_0763
   KEGG R01801

Genes: Thicy_0225, Thicy_1184, Thicy_1146, Thicy_1362, Thicy_0924, Thicy_0259, Thicy_0677, Thicy_0966, Thicy_0908, Thicy_0927, Thicy_0675, Thicy_1635, Thicy_0763

Subsystem: Glycerophospholipid metabolism